Methane metabolism in Gardnerella vaginalis
Subsystem of 2702.173 (emmamglass/bacterialvaginosis_interactions), a genome-scale metabolic model of Gardnerella vaginalis. It holds 3 reactions and 3 genes.
The model file names no subsystems; reactions are grouped by the subsystem or pathway that their identifiers have in BiGG, VMH, KEGG or MetaCyc, so a group may be only a fragment of its pathway.
Gene identifiers with a prefix, such as gva:HMPREF0424_0114, appear to be sequence matches in KEGG and can belong to other species.

1. Fructose-Bisphosphate Aldolase, Putative, EC 4.1.2.13
   Glycerone-phosphate + Glyceraldehyde3-phosphate ⇌ D-fructose-1,6-bisphosphate  (cytosol)
   Genes: gva:HMPREF0424_0114

2. 5,10-methylenetetrahydromethanopterin:glycine hydroxymethyltransferase, EC 2.1.2.-, 2.1.2.1
   H4MPT + L-Serine ⇌ 5,10-Methylenetetrahydromethanopterin + H2O + Glycine  (cytosol)
   Genes: emt:CPZ25_004365

3. carbon-monoxide,water:ferredoxin oxidoreductase, EC 1.2.7.4
   CO2 + 3 H+ + Reducedferredoxin ⇌ CO + H2O + Oxidizedferredoxin  (cytosol)
   Genes: cthm:CFE_0172